MDMAMB_231 (SysBioChalmers/EnzymeConstrained_humanModels): Propanoate metabolism
Organism: Homo sapiens
13 reactions and 36 genes.

reaction | equation | compartment | EC | gene rule | PMID
HMR_0153 | ATP + CoA + propanoate => AMP + PPi + propanoyl-CoA | cytosol | 6.2.1.17, 6.2.1.1, 3.1.2.2 | ACSS3 or ACSS2 or ACSS1 | 11013297, 10843999, 11150295, 1924964, 2009071, 7341659
HMR_4331 | AMP + H+ + propanoyl-CoA <=> CoA + propinol adenylate | cytosol | 6.2.1.17, 6.2.1.1 | ACSS3 or ACSS2 or ACSS1 | 10843999, 1924964, 2009071, 2884217, 7341659
HMR_3800 | 2-oxobutyrate + CoA + NAD+ => CO2 + NADH + propanoyl-CoA | mitochondria | 1.2.7.2 | BCKDHB and DLD and DBT and BCKDHA | 2649080, 283398, 3718468, 9381974
HMR_3212 | FAD + propanoyl-CoA => acrylyl-CoA + FADH2 | mitochondria | 1.3.99.3 | ACAD10 or ACADM or ACADS or ACAD8 or ACAD9 or ACADSB or ACAD11 | -
HMR_3797 | AMP + PPi + propanoyl-CoA <=> ATP + CoA + propanoate | mitochondria | 6.2.1.17 | ACSS3 or ACSS2 or ACSS1 | 10843999, 11150295, 1924964, 2009071, 7341659
HMR_4460 | ATP + H+ + propanoate <=> PPi + propinol adenylate | mitochondria | 6.2.1.1, 6.2.1.17 | ACSS3 or ACSS2 or ACSS1 | 10843999, 1924964, 2009071, 2884217, 7341659
2M3OVCOAm: Formation of 2-Methyl-3-Oxo-Valeryl Coa | 2 propanoyl-CoA <=> CoA + 2-Methyl-3-Oxo-Valeryl Coenzyme A | mitochondria | 2.3.1.9 | ACAT1 | -
HMR_4459 | ATP + H+ + propanoate => PPi + propinol adenylate | cytosol | 6.2.1.1, 6.2.1.17 | ACSS3 or ACSS2 or ACSS1 | 10843999, 1924964, 2009071, 2884217, 7341659
HMR_4741 | 3-hydroxypropionyl-CoA + H2O => CoA + H+ + hydracrylate | mitochondria | 3.1.2.4 | HIBCH | 10989434, 8188708, 8824301
HMR_4497 | hydracrylate + NAD+ => 3-oxopropanoate + H+ + NADH | mitochondria | 1.1.1.59 | DHCR24 | 13672942
HMR_4282 | 3-oxopropanoate + CoA + NAD+ => acetyl-CoA + CO2 + NADH | mitochondria | 1.2.1.18, 1.2.1.27 | ALDH6A1 | 10989432, 1527093, 2768248, 4285894
HMR_9804: HMR 9804 | 3-hydroxypropionyl-CoA + NADP+ <=> H+ + NADPH + 3-oxopropionyl-CoA | mitochondria | 1.1.1.- | HSD3B7 or DHRS2 or HTATIP2 or RDH10 or CBR4 or CTBP1 or RDH13 or BDH2 or HSD11B1L or SDR16C5 or SDR42E1 or WWOX or AKR1C1 or ADH5 or AKR1B10 or HSD17B11 or HSD17B8 or RDH14 | -
ACCOAL: Acetate Coenzyme A Ligase (ADP-Forming) | ATP + CoA + propanoate => ADP + Pi + propanoyl-CoA | cytosol | 6.2.1.13 | ACSS2 | 10843999

Genes: ACSS3, ACSS2, ACSS1, ACAD10, ACADM, ACADS, ACAD8, ACAD9, ACADSB, ACAD11, BCKDHB, DLD, DBT, BCKDHA, ALDH6A1, DHCR24, HIBCH, HSD3B7, DHRS2, HTATIP2, RDH10, CBR4, CTBP1, RDH13, BDH2, HSD11B1L, SDR16C5, SDR42E1, WWOX, AKR1C1, ADH5, AKR1B10, HSD17B11, HSD17B8, RDH14, ACAT1